Sulfur cycle - Peptoniphilus sp. ING2-D1G
KEGG pathway ped01320
Organism: Peptoniphilus sp. ING2-D1G (Prokaryotes > Bacteria > other Bacillota > Peptoniphilus)
Derived from the reference map by orthology, which does not show that the pathway is active here.
Class: Pathway map

Sulfur is one of the six most common chemical elements CHNOPS that constitute living organisms. This map shows a biogeochemical cycle of sulfur compounds and how different microorganisms are responsible for chemical transformations under different environments including atmospheric, hydrospheric and lithospheric environments. Details of chemical reactions and responsible enzymes are shown in map00920 for Sulfur metabolism. Here chemical transformations are represented by KEGG modules, including sulfur reduction from elemental sulfur to hydrogen sulfide by sulfur-reducing bacteria and archaea, sulfide oxidation from hydrogen sulfide to elemental sulfur by sulfur-oxidizing phototrophs, sulfur oxidataion from thiosulfate to sulfate by sulfur-oxidizing chemotrophs, dissimilatory sulfate reduction by sulfate-reducing bacteria and archaea, and assimilatory sulfate reduction by both prokaryotes and eukaryotes excluding animals.

Reactions:
Hydrogen sulfide => L-Cysteine. O-Acetyl-L-serine + Hydrogen sulfide <=> L-Cysteine + Acetate (R00897, EC 2.5.1.47). Catalysed by cysteine synthase: ING2D1G_1126.
